# Metabolic pathways - Cupriavidus nantongensis (part 7 of 9)
KEGG pathway cnan01100
Organism: Cupriavidus nantongensis (Prokaryotes > Bacteria > Betaproteobacteria > Cupriavidus)
Derived from the reference map by orthology, which does not show that the pathway is active here.

Further reactions:
  Acetaldehyde <=> Acetate. Acetaldehyde + NADP+ + H2O <=> Acetate + NADPH + H+ (R00711, EC 1.2.1.-). Catalysed by aldehyde dehydrogenase: A2G96_24215.
  Acetaldehyde <=> Phosphonoacetaldehyde. Phosphonoacetaldehyde + H2O <=> Acetaldehyde + Orthophosphate (R00747, EC 3.11.1.1). Catalysed by phosphonoacetaldehyde hydrolase: A2G96_13575.
  Phosphonoacetaldehyde <=> Phosphonoacetate. Phosphonoacetaldehyde + NAD+ + H2O <=> Phosphonoacetate + NADH + H+ (R04251, EC 1.2.1.-). Catalysed by phosphonoacetaldehyde dehydrogenase: A2G96_24275.
  Phosphonoacetate <=> Acetate. Phosphonoacetate + H2O <=> Acetate + Orthophosphate (R00318, EC 3.11.1.2). Catalysed by phosphonoacetate hydrolase: A2G96_24270.
  Methylphosphonate <=> alpha-D-Ribose 1-methylphosphonate 5-triphosphate. ATP + Methylphosphonate <=> alpha-D-Ribose 1-methylphosphonate 5-triphosphate + Adenine (R10185, EC 2.7.8.37). Catalysed by alpha-D-ribose 1-methylphosphonate 5-triphosphate synthase subunit PhnL: A2G96_26285; alpha-D-ribose 1-methylphosphonate 5-triphosphate synthase subunit PhnI: A2G96_26270; alpha-D-ribose 1-methylphosphonate 5-triphosphate synthase subunit PhnH: A2G96_26265; alpha-D-ribose 1-methylphosphonate 5-triphosphate synthase subunit PhnG: A2G96_26260.
  alpha-D-Ribose 1-methylphosphonate 5-triphosphate <=> alpha-D-Ribose 1-methylphosphonate 5-phosphate. alpha-D-Ribose 1-methylphosphonate 5-triphosphate + H2O <=> alpha-D-Ribose 1-methylphosphonate 5-phosphate + Diphosphate (R10186, EC 3.6.1.63). Catalysed by alpha-D-ribose 1-methylphosphonate 5-triphosphate diphosphatase: A2G96_26290.
  alpha-D-Ribose 1-methylphosphonate 5-phosphate <=> alpha-D-Ribose 1,2-cyclic phosphate 5-phosphate. alpha-D-Ribose 1-methylphosphonate 5-phosphate + S-Adenosyl-L-methionine + Reduced acceptor <=> alpha-D-Ribose 1,2-cyclic phosphate 5-phosphate + Methane + L-Methionine + 5'-Deoxyadenosine + Acceptor (R10204, EC 4.7.1.1). Catalysed by alpha-D-ribose 1-methylphosphonate 5-phosphate C-P lyase: A2G96_26275.
  D-Ribose 1,5-bisphosphate <=> 5-Phospho-alpha-D-ribose 1-diphosphate. D-Ribose 1,5-bisphosphate + ATP <=> 5-Phospho-alpha-D-ribose 1-diphosphate + ADP (R06836, EC 2.7.4.23). Catalysed by ribose 1,5-bisphosphokinase: A2G96_26245.
  (S)-Lactate <=> Lactoyl-CoA. Lactoyl-CoA + Propanoate <=> (S)-Lactate + Propanoyl-CoA (R01449, EC 2.8.3.1). Catalysed by propionate CoA-transferase: A2G96_17230.
  Pyruvate <=> (R)-Lactate. (R)-Lactate + 2 Ferricytochrome c <=> Pyruvate + 2 Ferrocytochrome c + 2 H+ (R00197, EC 1.1.2.4). Catalysed by D-lactate dehydrogenase (cytochrome): A2G96_19315.
  Acetyl phosphate <=> Acetate. Acetyl phosphate + H2O <=> Acetate + Orthophosphate (R00317, EC 3.6.1.7). Catalysed by acylphosphatase: A2G96_20425.
  Pyruvate <=> Acetyl-CoA. Pyruvate + CoA + NAD+ <=> Acetyl-CoA + CO2 + NADH + H+ (R00209, EC 1.2.1.104). Catalysed by pyruvate dehydrogenase E1 component: aceE (A2G96_07550), A2G96_30560; dihydrolipoyl dehydrogenase: A2G96_07565, A2G96_15055, A2G96_16645, A2G96_27265; pyruvate dehydrogenase E2 component (dihydrolipoyllysine-residue acetyltransferase): A2G96_07555, A2G96_16655, A2G96_31800.
  Pyruvate <=> (R)-Lactate. (R)-Lactate + NAD+ <=> Pyruvate + NADH + H+ (R00704, EC 1.1.1.28). Catalysed by D-lactate dehydrogenase: A2G96_08810.
  Pyruvate <=> L-Cysteine. L-Cysteine + H2O <=> Hydrogen sulfide + Pyruvate + Ammonia (R00782, EC 4.4.1.13). Catalysed by cysteine-S-conjugate beta-lyase: A2G96_10310; cysteine-S-conjugate beta-lyase: A2G96_22215, A2G96_22305.
  L-Cystine <=> Thiocysteine. L-Cystine + H2O <=> Pyruvate + Ammonia + Thiocysteine (R02408, EC 4.4.1.13). Catalysed by cysteine-S-conjugate beta-lyase: A2G96_10310; cysteine-S-conjugate beta-lyase: A2G96_22215, A2G96_22305.
  Pyruvate <=> D-Alanine. D-Alanine + 2-Oxoglutarate <=> Pyruvate + D-Glutamate (R01148, EC 2.6.1.21). Catalysed by D-alanine transaminase: A2G96_15845.
  D-Alanine <=> D-Alanyl-D-alanine. ATP + 2 D-Alanine <=> ADP + Orthophosphate + D-Alanyl-D-alanine (R01150, EC 6.3.2.4). Catalysed by D-alanine-D-alanine ligase: A2G96_20170.
  Pyruvate <=> D-Alanine. D-Amino acid + Pyruvate <=> 2-Oxo acid + D-Alanine (R01344, EC 2.6.1.21). Catalysed by D-alanine transaminase: A2G96_15845.
  Pyruvate <=> Mercaptopyruvate. Mercaptopyruvate + Thioredoxin <=> Hydrogen sulfide + Pyruvate + Thioredoxin disulfide (R03105, EC 2.8.1.2). Catalysed by thiosulfate/3-mercaptopyruvate sulfurtransferase: A2G96_17330.
  3-Sulfino-L-alanine <=> Sulfur dioxide. 3-Sulfino-L-alanine <=> L-Alanine + Sulfur dioxide (R00863, EC 4.1.1.12). Catalysed by aspartate 4-decarboxylase: A2G96_18910.
  L-Cysteine + [Enzyme]-cysteine <=> [Enzyme]-S-sulfanylcysteine. [Enzyme]-cysteine + L-Cysteine <=> [Enzyme]-S-sulfanylcysteine + L-Alanine (R07460, EC 2.8.1.7). Catalysed by cysteine desulfurase: A2G96_06815.
  Sulfoacetaldehyde <=> Acetyl phosphate. Sulfoacetaldehyde + Orthophosphate <=> Acetyl phosphate + Sulfite (R05651, EC 2.3.3.15). Catalysed by sulfoacetaldehyde acetyltransferase: A2G96_24690.
  Taurine <=> Sulfoacetaldehyde. Taurine + H2O + 2 Ferricytochrome c <=> Sulfoacetaldehyde + Ammonia + 2 Ferrocytochrome c + 2 H+ (R01685, EC 1.4.2.-). Catalysed by taurine dehydrogenase small subunit: A2G96_24565; taurine dehydrogenase large subunit: A2G96_24560.
  Phosphoenolpyruvate <=> Pyruvate. Nucleoside triphosphate + Pyruvate <=> NDP + Phosphoenolpyruvate (R02320, EC 2.7.1.40). Catalysed by pyruvate kinase: A2G96_00440, A2G96_03995.
  Oxaloacetate <=> L-Aspartate. L-Aspartate + H2O + Oxygen <=> Oxaloacetate + Ammonia + Hydrogen peroxide (R00357, EC 1.4.3.16). Catalysed by L-aspartate oxidase: A2G96_19035.
  2-Oxoglutarate <=> Succinyl-CoA. 2-Oxoglutarate + CoA + NAD+ <=> Succinyl-CoA + CO2 + NADH + H+ (R08549, EC 1.2.1.105). Catalysed by 2-oxoglutarate dehydrogenase E1 component: sucA; dihydrolipoyl dehydrogenase: A2G96_07565, A2G96_15055, A2G96_16645, A2G96_27265; 2-oxoglutarate dehydrogenase E2 component (dihydrolipoamide succinyltransferase): A2G96_15060.
  D-Glutamate <=> D-Glutamine. D-Glutamine + H2O <=> D-Glutamate + Ammonia (R01579, EC 3.5.1.38). Catalysed by glutamin-(asparagin-)ase: A2G96_12260.
  (3S)-Citramalyl-CoA <=> (S)-2-Methylmalate. Succinyl-CoA + (S)-2-Methylmalate <=> Succinate + (3S)-Citramalyl-CoA (R03154, EC 2.8.3.22). Catalysed by itaconate CoA-transferase: A2G96_23460.
  trans,trans-Farnesyl diphosphate <=> Squalene. 2 trans,trans-Farnesyl diphosphate + NADPH + H+ <=> Squalene + 2 Diphosphate + NADP+ (R06223, EC 2.5.1.21). Catalysed by farnesyl-diphosphate farnesyltransferase: A2G96_21645.
  Succinate semialdehyde <=> 2,4-Dihydroxyhept-2-enedioate. Succinate semialdehyde + Pyruvate <=> 2,4-Dihydroxyhept-2-enedioate (R01647, EC 4.1.2.52). Catalysed by 4-hydroxy-2-oxoheptanedioate aldolase: A2G96_12510, A2G96_12620, A2G96_26095, A2G96_26795.
  4-Hydroxybutanoic acid <=> Succinate semialdehyde. 4-Hydroxybutanoic acid + NAD+ <=> Succinate semialdehyde + NADH + H+ (R01644, EC 1.1.1.61). Catalysed by 4-hydroxybutyrate dehydrogenase: A2G96_10840.
  2-Hydroxy-6-oxoocta-2,4,7-trienoate <=> 3-Vinylcatechol. 3-Vinylcatechol + Oxygen <=> 2-Hydroxy-6-oxoocta-2,4,7-trienoate (R05404, EC 1.13.11.2). Catalysed by catechol 2,3-dioxygenase: A2G96_22760.
  2-Methylpropanoyl-CoA <=> 2-Methylprop-2-enoyl-CoA. 2-Methylpropanoyl-CoA + Acceptor <=> 2-Methylprop-2-enoyl-CoA + Reduced acceptor (R02661, EC 1.3.8.1, 1.3.8.7). Catalysed by butyryl-CoA dehydrogenase: A2G96_01940; acyl-CoA dehydrogenase: A2G96_02410, A2G96_06470, A2G96_15675, A2G96_16200, A2G96_16640, A2G96_23465, A2G96_24910.
  2-Methylprop-2-enoyl-CoA <=> (S)-3-Hydroxyisobutyryl-CoA. 2-Methylprop-2-enoyl-CoA + H2O <=> (S)-3-Hydroxyisobutyryl-CoA (R04224, EC 4.2.1.17). Catalysed by enoyl-CoA hydratase: A2G96_20335.
  (S)-3-Hydroxyisobutyrate <=> (S)-Methylmalonate semialdehyde. (S)-3-Hydroxyisobutyrate + NAD+ <=> (S)-Methylmalonate semialdehyde + NADH + H+ (R05066, EC 1.1.1.31). Catalysed by 3-hydroxyisobutyrate dehydrogenase: A2G96_25245, A2G96_26655.
  (S)-Methylmalonate semialdehyde <=> Propanoyl-CoA. (S)-Methylmalonate semialdehyde + CoA + NAD+ <=> Propanoyl-CoA + CO2 + NADH + H+ (R00935, EC 1.2.1.27). Catalysed by malonate-semialdehyde dehydrogenase (acetylating) / methylmalonate-semialdehyde dehydrogenase: A2G96_00740, A2G96_02460, A2G96_22130, A2G96_26650.
  (S)-Methylmalonate semialdehyde <=> Methylmalonate. (S)-Methylmalonate semialdehyde + NAD+ + H2O <=> Methylmalonate + NADH + H+ (R03869, EC 1.2.1.3). Catalysed by aldehyde dehydrogenase (NAD+): A2G96_04855, A2G96_11340, A2G96_12310, A2G96_25720.
  (S)-Methylmalonate semialdehyde <=> L-3-Aminoisobutanoate. L-Alanine + (S)-Methylmalonate semialdehyde <=> Pyruvate + L-3-Aminoisobutanoate (R04187, EC 2.6.1.18). Catalysed by beta-alanine--pyruvate transaminase: A2G96_02455.
  2-Methylpropanoyl-CoA <=> [Dihydrolipoyllysine-residue (2-methylpropanoyl)transferase] S-(2-methylpropanoyl)dihydrolipoyllysine. 2-Methylpropanoyl-CoA + Enzyme N6-(dihydrolipoyl)lysine <=> CoA + [Dihydrolipoyllysine-residue (2-methylpropanoyl)transferase] S-(2-methylpropanoyl)dihydrolipoyllysine (R02662, EC 2.3.1.168). Catalysed by 2-oxoisovalerate dehydrogenase E2 component (dihydrolipoyl transacylase): A2G96_29375.
  Phosphatidylcholine <=> Phosphatidate. Phosphatidylcholine + H2O <=> Phosphatidate + Choline (R01310, EC 3.1.4.4). Catalysed by phospholipase D1/2: A2G96_28005.
  D-Phenylalanine <=> Phenylpyruvate. D-Phenylalanine + H2O + Quinone <=> Phenylpyruvate + Ammonia + Hydroquinone (R01374, EC 1.4.5.1). Catalysed by D-amino-acid dehydrogenase: A2G96_04980, A2G96_05190, A2G96_10675, A2G96_22570.
  Phenylpyruvate <=> 2-Hydroxyphenylacetate. Phenylpyruvate + Oxygen <=> 2-Hydroxyphenylacetate + CO2 (R01372, EC 1.13.11.27). Catalysed by 4-hydroxyphenylpyruvate dioxygenase: A2G96_27340.
  2-Benzylmalic acid <=> 3-Benzylmalic acid (R10501, EC 4.2.1.-). Catalysed by 3-benzylmalate isomerase: A2G96_27565.
  D-Phenylalanine <=> Phenylpyruvate. D-Phenylalanine + 2-Oxoglutarate <=> Phenylpyruvate + D-Glutamate (R01582, EC 2.6.1.21). Catalysed by D-alanine transaminase: A2G96_15845.
  2-Phenylacetamide <=> Phenylacetic acid. 2-Phenylacetamide + H2O <=> Phenylacetic acid + Ammonia (R02540, EC 3.5.1.4). Catalysed by amidase: A2G96_24650, A2G96_29665.
  Phenylacetic acid <=> Phenylacetaldehyde. Phenylacetaldehyde + NAD+ + H2O <=> Phenylacetic acid + NADH + H+ (R02536, EC 1.2.1.39). Catalysed by phenylacetaldehyde dehydrogenase: A2G96_30505.
  Benzene-1,2,4-triol <=> 2-Maleylacetate. Benzene-1,2,4-triol + Oxygen <=> 2-Maleylacetate (R03891, EC 1.13.11.37). Catalysed by hydroxyquinol 1,2-dioxygenase: A2G96_12440, A2G96_30495.
  Benzene-1,2,4-triol <=> 3-Hydroxy-cis,cis-muconate. Benzene-1,2,4-triol + Oxygen <=> 3-Hydroxy-cis,cis-muconate (R04061, EC 1.13.11.37). Catalysed by hydroxyquinol 1,2-dioxygenase: A2G96_12440, A2G96_30495.
  2,5-Dihydroxybenzoate <=> Maleylpyruvate. 2,5-Dihydroxybenzoate + Oxygen <=> Maleylpyruvate (R02656, EC 1.13.11.4). Catalysed by gentisate 1,2-dioxygenase: A2G96_24145.
  3-Fumarylpyruvate <=> Fumarate + Pyruvate. 3-Fumarylpyruvate + H2O <=> Fumarate + Pyruvate (R01085, EC 3.7.1.20). Catalysed by fumarylpyruvate hydrolase: A2G96_02935, A2G96_12485, A2G96_24150.
  L-Phenylalanine <=> L-Tyrosine. Tetrahydrobiopterin + L-Phenylalanine + Oxygen <=> Dihydrobiopterin + L-Tyrosine + H2O (R01795, EC 1.14.16.1). Catalysed by phenylalanine-4-hydroxylase: A2G96_00810.
  4-Hydroxyphenylacetaldehyde <=> 4-Hydroxyphenylacetate. 4-Hydroxyphenylacetaldehyde + NAD+ + H2O <=> 4-Hydroxyphenylacetate + NADH + H+ (R02695, EC 1.2.1.39). Catalysed by phenylacetaldehyde dehydrogenase: A2G96_30505.
  Feruloyl-CoA <=> 4-Hydroxy-3-methoxyphenyl-beta-hydroxypropanoyl-CoA. Feruloyl-CoA + H2O <=> 4-Hydroxy-3-methoxyphenyl-beta-hydroxypropanoyl-CoA (R05772, EC 4.1.2.61). Catalysed by feruloyl-CoA hydratase/lyase: A2G96_30280.
  4-Hydroxy-3-methoxyphenyl-beta-hydroxypropanoyl-CoA <=> 4-Hydroxy-3-methoxy-benzaldehyde. 4-Hydroxy-3-methoxyphenyl-beta-hydroxypropanoyl-CoA <=> 4-Hydroxy-3-methoxy-benzaldehyde + Acetyl-CoA (R05773, EC 4.1.2.61). Catalysed by feruloyl-CoA hydratase/lyase: A2G96_30280.
  4-Hydroxy-3-methoxy-benzaldehyde <=> Vanillate. 4-Hydroxy-3-methoxy-benzaldehyde + NAD+ + H2O <=> Vanillate + NADH + H+ (R05699, EC 1.2.1.67). Catalysed by vanillin dehydrogenase: A2G96_30275.
  Itaconate <=> Itaconyl-CoA. ATP + Itaconate + CoA <=> ADP + Orthophosphate + Itaconyl-CoA (R02404, EC 6.2.1.5). Catalysed by succinyl-CoA synthetase alpha subunit: A2G96_03905; succinyl-CoA synthetase beta subunit: sucC.
  Itaconate <=> Itaconyl-CoA. Succinyl-CoA + Itaconate <=> Succinate + Itaconyl-CoA (R02407, EC 2.8.3.-). Catalysed by itaconate CoA-transferase: A2G96_23460.
  Glycerone phosphate <=> Methylglyoxal. Glycerone phosphate <=> Methylglyoxal + Orthophosphate (R01016, EC 4.2.3.3). Catalysed by methylglyoxal synthase: A2G96_05415.
  GTP <=> Guanosine 3'-diphosphate 5'-triphosphate. ATP + GTP <=> AMP + Guanosine 3'-diphosphate 5'-triphosphate (R00429, EC 2.7.6.5). Catalysed by GTP pyrophosphokinase: A2G96_07375; GTP diphosphokinase / guanosine-3',5'-bis(diphosphate) 3'-diphosphatase: A2G96_05540.
  Guanosine 3'-diphosphate 5'-triphosphate <=> Guanosine 3',5'-bis(diphosphate). Guanosine 3'-diphosphate 5'-triphosphate + H2O <=> Guanosine 3',5'-bis(diphosphate) + Orthophosphate (R03409, EC 3.6.1.11, 3.6.1.40). Catalysed by exopolyphosphatase / guanosine-5'-triphosphate,3'-diphosphate pyrophosphatase: A2G96_15565.
  Guanosine 3',5'-bis(diphosphate) <=> GDP. Guanosine 3',5'-bis(diphosphate) + H2O <=> GDP + Diphosphate (R00336, EC 3.1.7.2). Catalysed by GTP diphosphokinase / guanosine-3',5'-bis(diphosphate) 3'-diphosphatase: A2G96_05540.
  GDP <=> GTP. GTP + Pyruvate <=> GDP + Phosphoenolpyruvate (R00430, EC 2.7.1.40). Catalysed by pyruvate kinase: A2G96_00440, A2G96_03995.
  GTP <=> 3',5'-Cyclic GMP. GTP <=> 3',5'-Cyclic GMP + Diphosphate (R00434, EC 4.6.1.1). Catalysed by adenylate cyclase: A2G96_07150, A2G96_28880.
  Guanine <=> GMP. GMP + Diphosphate <=> Guanine + 5-Phospho-alpha-D-ribose 1-diphosphate (R01229, EC 2.4.2.8). Catalysed by hypoxanthine phosphoribosyltransferase: A2G96_19995.
  Xanthine <=> Xanthosine 5'-phosphate. Xanthosine 5'-phosphate + Diphosphate <=> Xanthine + 5-Phospho-alpha-D-ribose 1-diphosphate (R02142, EC 2.4.2.8). Catalysed by hypoxanthine phosphoribosyltransferase: A2G96_19995.
  Xanthosine 5'-phosphate <=> Xanthosine. Xanthosine 5'-phosphate + H2O <=> Xanthosine + Orthophosphate (R02719, EC 3.1.3.5). Catalysed by 5'-nucleotidase: A2G96_27135; 5'/3'-nucleotidase: A2G96_15320.
  Xanthosine <=> Xanthine. Xanthosine + Orthophosphate <=> Xanthine + alpha-D-Ribose 1-phosphate (R02297, EC 2.4.2.1). Catalysed by purine/pyrimidine-nucleoside phosphorylase: A2G96_19165.
  dGTP <=> dGMP. dGTP + H2O <=> dGMP + Diphosphate (R01855, EC 3.6.1.-). Catalysed by XTP/dITP diphosphohydrolase: A2G96_05505.
  dGTP <=> Deoxyguanosine. dGTP + H2O <=> Deoxyguanosine + Triphosphate (R01856, EC 3.1.5.1). Catalysed by dGTPase: A2G96_21005.
  Deoxyguanosine <=> dGMP. dGMP + H2O <=> Deoxyguanosine + Orthophosphate (R01968, EC 3.1.3.5, 3.1.3.89). Catalysed by 5'-nucleotidase: A2G96_27135; 5'/3'-nucleotidase: A2G96_15320; 5'-nucleotidase: A2G96_07675, A2G96_09575.
  Dihydrofolate <=> Folate. Dihydrofolate + NAD+ <=> Folate + NADH + H+ (R02235, EC 1.5.1.3). Catalysed by dihydrofolate reductase: A2G96_17155.
  Folate <=> Tetrahydrofolate. Tetrahydrofolate + 2 NAD+ <=> Folate + 2 NADH + 2 H+ (R00937, EC 1.5.1.3). Catalysed by dihydrofolate reductase: A2G96_17155.
  Tetrahydrofolate <=> 10-Formyltetrahydrofolate. 10-Formyltetrahydrofolate + H2O <=> Formate + Tetrahydrofolate (R00944, EC 3.5.1.10). Catalysed by formyltetrahydrofolate deformylase: purU (A2G96_15770).
  Folinic acid <=> 5,10-Methenyltetrahydrofolate. ATP + Folinic acid + H+ <=> ADP + Orthophosphate + 5,10-Methenyltetrahydrofolate (R02301, EC 6.3.3.2). Catalysed by 5-formyltetrahydrofolate cyclo-ligase: A2G96_02330.
  Tetrahydrofolate <=> 10-Formyltetrahydrofolate. L-Methionyl-tRNA + 10-Formyltetrahydrofolate <=> Tetrahydrofolate + N-Formylmethionyl-tRNA (R03940, EC 2.1.2.9). Catalysed by methionyl-tRNA formyltransferase: A2G96_00915, A2G96_25315.
  Tetrahydrofolate <=> 5,10-Methenyltetrahydrofolate. 5'-Phosphoribosylglycinamide + 5,10-Methenyltetrahydrofolate + H2O <=> 5'-Phosphoribosyl-N-formylglycinamide + Tetrahydrofolate (R04326, EC 2.1.2.2). Catalysed by phosphoribosylglycinamide formyltransferase 1: A2G96_19065.
  Folate <=> Tetrahydrofolate. Tetrahydrofolate + 2 NADP+ <=> Folate + 2 NADPH + 2 H+ (R00940, EC 1.5.1.3). Catalysed by dihydrofolate reductase: A2G96_17155.
  Dihydrofolate <=> Folate. Dihydrofolate + NADP+ <=> Folate + NADPH + H+ (R02236, EC 1.5.1.3). Catalysed by dihydrofolate reductase: A2G96_17155.
  L-Methionine <=> Methanethiol. O-Acetyl-L-homoserine + Methanethiol <=> L-Methionine + Acetate (R00651, EC 2.5.1.49). Catalysed by O-acetylhomoserine (thiol)-lyase: A2G96_07245, A2G96_29325.
  Methanethiol <=> Hydrogen sulfide. Methanethiol + Oxygen + H2O <=> Hydrogen sulfide + Formaldehyde + Hydrogen peroxide (R01851, EC 1.8.3.4). Catalysed by methanethiol oxidase: A2G96_27705.
  Thiosulfate <=> Sulfite. Thiosulfate + Cyanide ion <=> Sulfite + Thiocyanate (R01931, EC 2.8.1.1). Catalysed by thiosulfate/3-mercaptopyruvate sulfurtransferase: A2G96_17330.
  P1,P4-Bis(5'-adenosyl)tetraphosphate <=> ADP. P1,P4-Bis(5'-adenosyl)tetraphosphate + H2O <=> 2 ADP (R00125, EC 3.6.1.41). Catalysed by bis(5'-nucleosyl)-tetraphosphatase (symmetrical): A2G96_18270.
  AMP <=> Adenine. AMP + H2O <=> Adenine + D-Ribose 5-phosphate (R00182, EC 3.2.2.4). Catalysed by AMP nucleosidase: A2G96_31420.
  AMP <=> Adenosine. ATP + Adenosine <=> ADP + AMP (R00185, EC 2.7.1.20). Catalysed by adenosine kinase: A2G96_19730.
  Adenosine <=> Adenine. Adenosine + Orthophosphate <=> Adenine + alpha-D-Ribose 1-phosphate (R01561, EC 2.4.2.1). Catalysed by purine-nucleoside/S-methyl-5'-thioadenosine phosphorylase / adenosine deaminase: A2G96_10250; purine/pyrimidine-nucleoside phosphorylase: A2G96_19165.
  AMP <=> Adenine. AMP + Diphosphate <=> Adenine + 5-Phospho-alpha-D-ribose 1-diphosphate (R00190, EC 2.4.2.7). Catalysed by adenine phosphoribosyltransferase: A2G96_03100.
  ATP <=> 3',5'-Cyclic AMP. ATP <=> 3',5'-Cyclic AMP + Diphosphate (R00089, EC 4.6.1.1). Catalysed by adenylate cyclase: A2G96_07150, A2G96_28880.
  3',5'-Cyclic AMP <=> AMP. 3',5'-Cyclic AMP + H2O <=> AMP (R00191, EC 3.1.4.53). Catalysed by 3',5'-cyclic-AMP phosphodiesterase: A2G96_10615.
  dATP <=> dADP. dATP + Pyruvate <=> dADP + Phosphoenolpyruvate (R01138, EC 2.7.1.40). Catalysed by pyruvate kinase: A2G96_00440, A2G96_03995.
  dADP <=> dAMP. ATP + dAMP <=> ADP + dADP (R01547, EC 2.7.4.3). Catalysed by adenylate kinase: A2G96_04170.
  dAMP <=> Deoxyadenosine. dAMP + H2O <=> Deoxyadenosine + Orthophosphate (R02088, EC 3.1.3.5, 3.1.3.89). Catalysed by 5'-nucleotidase: A2G96_27135; 5'/3'-nucleotidase: A2G96_15320; 5'-nucleotidase: A2G96_07675, A2G96_09575.
  Methanesulfonic acid <=> Sulfite. Methanesulfonic acid + Reduced FMN + Oxygen <=> FMN + Sulfite + H2O + Formaldehyde (R10206, EC 1.14.14.34, 1.14.14.5). Catalysed by FMN reductase: A2G96_14690; alkanesulfonate monooxygenase: A2G96_14680, A2G96_24715.
  Cob(I)yrinate a,c diamide <=> Adenosyl cobyrinate a,c diamide. Cob(I)yrinate a,c diamide + ATP <=> Adenosyl cobyrinate a,c diamide + Triphosphate (R05220, EC 2.5.1.17). Catalysed by cob(I)alamin adenosyltransferase: A2G96_19310; cob(I)alamin adenosyltransferase: A2G96_18575.
  1-(5'-Phosphoribosyl)-5-amino-4-imidazolecarboxamide <=> 5-Amino-4-imidazolecarboxyamide. 1-(5'-Phosphoribosyl)-5-amino-4-imidazolecarboxamide + Diphosphate <=> 5-Amino-4-imidazolecarboxyamide + 5-Phospho-alpha-D-ribose 1-diphosphate (R04378, EC 2.4.2.7). Catalysed by adenine phosphoribosyltransferase: A2G96_03100.
  Hypoxanthine <=> Adenine. Adenine + H2O <=> Hypoxanthine + Ammonia (R01244, EC 3.5.4.2). Catalysed by adenine deaminase: A2G96_06080.
  IMP <=> Hypoxanthine. IMP + Diphosphate <=> Hypoxanthine + 5-Phospho-alpha-D-ribose 1-diphosphate (R01132, EC 2.4.2.8). Catalysed by hypoxanthine phosphoribosyltransferase: A2G96_19995.
  Dimethylallyl diphosphate <=> tRNA containing 6-isopentenyladenosine. Dimethylallyl diphosphate + tRNA adenine <=> Diphosphate + tRNA containing 6-isopentenyladenosine (R01122, EC 2.5.1.75). Catalysed by tRNA dimethylallyltransferase: A2G96_19205.
  3-Methyl-2-oxobutanoic acid <=> L-Valine. L-Valine + Pyruvate <=> 3-Methyl-2-oxobutanoic acid + L-Alanine (R01215, EC 2.6.1.66). Catalysed by alanine-synthesizing transaminase: A2G96_14790.
  3-Methyl-2-oxobutanoic acid <=> [Dihydrolipoyllysine-residue (2-methylpropanoyl)transferase] S-(2-methylpropanoyl)dihydrolipoyllysine. 3-Methyl-2-oxobutanoic acid + Enzyme N6-(lipoyl)lysine <=> [Dihydrolipoyllysine-residue (2-methylpropanoyl)transferase] S-(2-methylpropanoyl)dihydrolipoyllysine + CO2 (R01701, EC 1.2.4.4). Catalysed by 2-oxoisovalerate dehydrogenase E1 component subunit alpha: A2G96_29365; 2-oxoisovalerate dehydrogenase E1 component subunit beta: A2G96_29370.
  2-Oxobutanoate <=> 2-(alpha-Hydroxypropyl)thiamine diphosphate. 2-Oxobutanoate + Thiamin diphosphate <=> 2-(alpha-Hydroxypropyl)thiamine diphosphate + CO2 (R10996, EC 1.2.4.4). Catalysed by 2-oxoisovalerate dehydrogenase E1 component subunit alpha: A2G96_29365; 2-oxoisovalerate dehydrogenase E1 component subunit beta: A2G96_29370.
  2-(alpha-Hydroxypropyl)thiamine diphosphate <=> Enzyme N6-(S-propyldihydrolipoyl)lysine. 2-(alpha-Hydroxypropyl)thiamine diphosphate + Enzyme N6-(lipoyl)lysine <=> Enzyme N6-(S-propyldihydrolipoyl)lysine + Thiamin diphosphate (R10997, EC 1.2.4.4). Catalysed by 2-oxoisovalerate dehydrogenase E1 component subunit alpha: A2G96_29365; 2-oxoisovalerate dehydrogenase E1 component subunit beta: A2G96_29370.
  (S)-3-Methyl-2-oxopentanoic acid <=> [Dihydrolipoyllysine-residue (2-methylpropanoyl)transferase] S-(2-methylbutanoyl)dihydrolipoyllysine. (S)-3-Methyl-2-oxopentanoic acid + Enzyme N6-(lipoyl)lysine <=> [Dihydrolipoyllysine-residue (2-methylpropanoyl)transferase] S-(2-methylbutanoyl)dihydrolipoyllysine + CO2 (R04225, EC 1.2.4.4). Catalysed by 2-oxoisovalerate dehydrogenase E1 component subunit alpha: A2G96_29365; 2-oxoisovalerate dehydrogenase E1 component subunit beta: A2G96_29370.
  (S)-2-Methylbutanoyl-CoA <=> [Dihydrolipoyllysine-residue (2-methylpropanoyl)transferase] S-(2-methylbutanoyl)dihydrolipoyllysine. (S)-2-Methylbutanoyl-CoA + Enzyme N6-(dihydrolipoyl)lysine <=> CoA + [Dihydrolipoyllysine-residue (2-methylpropanoyl)transferase] S-(2-methylbutanoyl)dihydrolipoyllysine (R03174, EC 2.3.1.168). Catalysed by 2-oxoisovalerate dehydrogenase E2 component (dihydrolipoyl transacylase): A2G96_29375.
  D-Fructose 1-phosphate <=> Glycerone phosphate. D-Fructose 1-phosphate <=> Glycerone phosphate + D-Glyceraldehyde (R02568, EC 4.1.2.13). Catalysed by fructose-bisphosphate aldolase, class I: A2G96_22400; fructose-bisphosphate aldolase, class II: A2G96_04000.
  D-Mannose <=> D-Mannose 6-phosphate. Protein N(pi)-phospho-L-histidine + D-Mannose <=> Protein histidine + D-Mannose 6-phosphate (R02630, EC 2.7.1.191). Catalysed by mannose PTS system EIIA component: A2G96_02730.
  beta-D-Glucose <=> beta-D-Glucose 6-phosphate. ATP + beta-D-Glucose <=> ADP + beta-D-Glucose 6-phosphate (R01600, EC 2.7.1.2). Catalysed by glucokinase: A2G96_31035.
  CTP <=> CMP. CTP + H2O <=> CMP + Diphosphate (R00515, EC 3.6.1.-). Catalysed by nucleoside triphosphate pyrophosphatase: A2G96_05300.
  CMP <=> Cytidine. CMP + H2O <=> Cytidine + Orthophosphate (R00511, EC 3.1.3.5). Catalysed by 5'-nucleotidase: A2G96_27135; 5'/3'-nucleotidase: A2G96_15320.
  Uracil <=> Cytosine. Cytosine + H2O <=> Uracil + Ammonia (R00974, EC 3.5.4.1). Catalysed by cytosine/creatinine deaminase: A2G96_25395.
  Cytidine <=> Cytosine. Cytidine + Orthophosphate <=> Cytosine + alpha-D-Ribose 1-phosphate (R02296, EC 2.4.2.2). Catalysed by purine/pyrimidine-nucleoside phosphorylase: A2G96_19165.
  CDP <=> CMP. ATP + CMP <=> ADP + CDP (R00512, EC 2.7.4.25). Catalysed by CMP/dCMP kinase: A2G96_05090.
  dCTP <=> dUTP. dCTP + H2O <=> dUTP + Ammonia (R02325, EC 3.5.4.13). Catalysed by dCTP deaminase: dcd (A2G96_18390).
  dUDP <=> dUMP. ATP + dUMP <=> ADP + dUDP (R02098, EC 2.7.4.9). Catalysed by dTMP kinase: tmk.
  D-Lysine <=> 6-Amino-2-oxohexanoate. D-Lysine + 2-Oxo acid <=> 6-Amino-2-oxohexanoate + D-Amino acid (R02851, EC 2.6.1.21). Catalysed by D-alanine transaminase: A2G96_15845.
  L-Pipecolate <=> Delta1-Piperideine-2-carboxylate. L-Pipecolate + NAD+ <=> Delta1-Piperideine-2-carboxylate + NADH + H+ (R02201, EC 1.5.1.1). Catalysed by 1-piperideine-2-carboxylate/1-pyrroline-2-carboxylate reductase [NAD(P)H]: A2G96_00785.
  L-Serine <=> Dehydroalanine. L-Serine <=> Dehydroalanine + H2O (R00590, EC 4.3.1.17). Catalysed by L-serine dehydratase: A2G96_00535.
  L-Serine <=> 5,10-Methylenetetrahydromethanopterin. L-Serine + 5,6,7,8-Tetrahydromethanopterin <=> 5,10-Methylenetetrahydromethanopterin + Glycine + H2O (R09099, EC 2.1.2.1). Catalysed by glycine hydroxymethyltransferase: glyA.
  D-Glycerate <=> 2-Hydroxy-3-oxopropanoate. D-Glycerate + NAD+ <=> 2-Hydroxy-3-oxopropanoate + NADH + H+ (R01745, EC 1.1.1.60). Catalysed by 2-hydroxy-3-oxopropionate reductase: A2G96_00430, A2G96_18760, A2G96_27960.
  D-Glycerate <=> 2-Hydroxy-3-oxopropanoate. D-Glycerate + NADP+ <=> 2-Hydroxy-3-oxopropanoate + NADPH + H+ (R01747, EC 1.1.1.60). Catalysed by 2-hydroxy-3-oxopropionate reductase: A2G96_00430, A2G96_18760, A2G96_27960.
  N-Acetyl-D-glucosamine <=> N-Acetyl-alpha-D-glucosamine 1-phosphate. N-Acetyl-D-glucosamine + ATP <=> N-Acetyl-alpha-D-glucosamine 1-phosphate + ADP (R08968, EC 2.7.1.162, 2.7.1.-). Catalysed by N-acetylmuramate 1-kinase: A2G96_03720.
  Chitobiose <=> N-Acetyl-D-glucosamine. Chitobiose + H2O <=> 2 N-Acetyl-D-glucosamine (R00022, EC 3.2.1.52). Catalysed by beta-N-acetylhexosaminidase: A2G96_15980.
  Uroporphyrinogen I <=> Coproporphyrinogen I. Uroporphyrinogen I <=> Coproporphyrinogen I + 4 CO2 (R04972, EC 4.1.1.37). Catalysed by uroporphyrinogen decarboxylase: A2G96_00585.
  Heme <=> Heme O. Heme + H2O + trans,trans-Farnesyl diphosphate <=> Heme O + Diphosphate (R07411, EC 2.5.1.141). Catalysed by heme o synthase: A2G96_02890.
  L-Proline <=> 1-Pyrroline-2-carboxylate. L-Proline + NAD+ <=> 1-Pyrroline-2-carboxylate + NADH + H+ (R01246, EC 1.5.1.1). Catalysed by 1-piperideine-2-carboxylate/1-pyrroline-2-carboxylate reductase [NAD(P)H]: A2G96_00785.
  L-Proline <=> 1-Pyrroline-2-carboxylate. L-Proline + NADP+ <=> 1-Pyrroline-2-carboxylate + NADPH + H+ (R01249, EC 1.5.1.1). Catalysed by 1-piperideine-2-carboxylate/1-pyrroline-2-carboxylate reductase [NAD(P)H]: A2G96_00785.
  L-Proline <=> Hydroxyproline. L-Proline + 2-Oxoglutarate + Oxygen <=> Hydroxyproline + Succinate + CO2 (R01252, EC 1.14.11.2). Catalysed by prolyl 4-hydroxylase: A2G96_20015.
  Hydroxyproline <=> L-1-Pyrroline-3-hydroxy-5-carboxylate. Hydroxyproline + NAD+ <=> L-1-Pyrroline-3-hydroxy-5-carboxylate + NADH + H+ (R03291, EC 1.5.1.2). Catalysed by pyrroline-5-carboxylate reductase: A2G96_19390.
  Hydroxyproline <=> L-1-Pyrroline-3-hydroxy-5-carboxylate. Hydroxyproline + NADP+ <=> L-1-Pyrroline-3-hydroxy-5-carboxylate + NADPH + H+ (R03293, EC 1.5.1.2). Catalysed by pyrroline-5-carboxylate reductase: A2G96_19390.
  alpha-D-Ribose 1-phosphate <=> D-Ribose 5-phosphate (R01057, EC 5.4.2.2). Catalysed by phosphomannomutase / phosphoglucomutase: A2G96_18215.
  UMP <=> UTP. UTP + H2O <=> UMP + Diphosphate (R00662, EC 3.6.1.-). Catalysed by nucleoside triphosphate pyrophosphatase: A2G96_05300; UTP pyrophosphatase: A2G96_20645.
  UMP <=> Uridine. UMP + H2O <=> Uridine + Orthophosphate (R00963, EC 3.1.3.5). Catalysed by 5'-nucleotidase: A2G96_27135; 5'/3'-nucleotidase: A2G96_15320.
  UMP <=> Uracil. UMP + Diphosphate <=> Uracil + 5-Phospho-alpha-D-ribose 1-diphosphate (R00966, EC 2.4.2.9). Catalysed by uracil phosphoribosyltransferase: A2G96_05340, A2G96_25385; pyrimidine operon attenuation protein / uracil phosphoribosyltransferase: A2G96_18290.
  Riboflavin <=> FMN. FMN + H2O <=> Riboflavin + Orthophosphate (R00548, EC 3.1.3.2). Catalysed by acid phosphatase (class A): A2G96_26480.
  Thiamin diphosphate <=> Thiamin triphosphate. Thiamin diphosphate + ADP <=> Thiamin triphosphate + AMP (R11319, EC 2.7.4.3). Catalysed by adenylate kinase: A2G96_04170.
  1-Phosphatidyl-D-myo-inositol <=> Inositol 1-phosphate. 1-Phosphatidyl-D-myo-inositol + H2O <=> Inositol 1-phosphate + 1,2-Diacyl-sn-glycerol (R03332, EC 3.1.4.3). Catalysed by phospholipase C: A2G96_17255, A2G96_22670, A2G96_26845.
  Inositol 1-phosphate <=> myo-Inositol. Inositol 1-phosphate + H2O <=> myo-Inositol + Orthophosphate (R01185, EC 3.1.3.25). Catalysed by myo-inositol-1(or 4)-monophosphatase: A2G96_07085.
  Menaquinone <=> Menaquinol. Menaquinone + H+ + NADH <=> Menaquinol + NAD+ (R02964, EC 1.6.5.2). Catalysed by NAD(P)H dehydrogenase (quinone): A2G96_29675; NAD(P)H dehydrogenase (quinone): A2G96_07225, A2G96_28585.
  4-Hydroxybenzoate <=> 4-Hydroxybenzaldehyde. 4-Hydroxybenzaldehyde + NAD+ + H2O <=> 4-Hydroxybenzoate + NADH + H+ (R01293, EC 1.2.1.28). Catalysed by benzaldehyde dehydrogenase (NAD): A2G96_06570.
  4-Hydroxybenzoate <=> 3,4-Dihydroxybenzoate. 4-Hydroxybenzoate + Oxygen + NADPH + H+ <=> 3,4-Dihydroxybenzoate + NADP+ + H2O (R01298, EC 1.14.13.2). Catalysed by p-hydroxybenzoate 3-monooxygenase: A2G96_29575, A2G96_30415.
